iCBI665_updated (TrinhLab/ctherm-gem): Folate Metabolism
Organism: an organism or community that the file does not name
7 reactions and 6 genes.
The model file names no subsystems; reactions are grouped by the subsystem or pathway that their identifiers have in BiGG, VMH, KEGG or MetaCyc, so a group may be only a fragment of its pathway.

1. Tetrahydrofolate L glutamate gamma ligase ADP forming (THFGLUS_c0), EC 6.3.2.17
   ATP + L-Glutamate + Tetrahydrofolate → Phosphate + H+ + ADP + THF-L-glutamate  (unknownCompartment1)
   Genes: CLO1313_RS04435_CDS_1

2. Formate tetrahydrofolate ligase ADP forming (FTHFLi_c0), EC 6.3.4.3
   ATP + Formate + Tetrahydrofolate → Phosphate + ADP + 10-Formyltetrahydrofolate  (unknownCompartment1)
   Genes: CLO1313_RS00160_CDS_1 or CLO1313_RS05155_CDS_1 or CLO1313_RS05160_CDS_1

3. 5 10 Methenyltetrahydrofolate 5 hydrolase decyclizing (MTHFC_c0), EC 1.5.1.15, 3.5.4.9
   H2O + 5-10-Methenyltetrahydrofolate ⇌ H+ + 10-Formyltetrahydrofolate  (unknownCompartment1)
   Genes: CLO1313_RS05690_CDS_1

4. 5 10 methylenetetrahydrofolate NADP plus oxidoreductase (MTHFD_c0), EC 1.5.1.5
   NADP + 5-10-Methylenetetrahydrofolate ⇌ NADPH + 5-10-Methenyltetrahydrofolate  (unknownCompartment1)
   Genes: CLO1313_RS05690_CDS_1

5. dihydrofolate NADP plus oxidoreductase (DHFOR2_c0)
   NADP + Dihydrofolate → H+ + NADPH + Folate  (unknownCompartment1)
   Genes: CLO1313_RS05255_CDS_1

6. 2 Amino 4 hydroxy 6 erythro 1 2 3 trihydroxypropyl dihydropteridine triphosphate phosphohydrolase alkaline optimum (AKP1_c0), EC 3.1.3.1
   3 H2O + 7,8-Dihydroneopterin 3'-triphosphate → 3 Phosphate + 3 H+ + Dihydroneopterin  (unknownCompartment1)
   Genes: unknown gene

7. glycolaldehyde NAD plus oxidoreductase (GCALDD_c0), EC 1.2.1.21
   H2O + NAD + Glycolaldehyde → 2 H+ + NADH + Glycolate  (unknownCompartment1)
   Genes: unknown gene